Organism: Rattus norvegicus
Category: Metabolic

## Description
A triglyceride (TG, triacylglycerol, TAG, or triacylglyceride) is an ester derived from glycerol and three fatty acids. Triglycerides are the main constituents of body fat in humans and other animals, as well as vegetable fat. They are also present in the blood to enable the bidirectional transference of adipose fat and blood glucose from the liver, and are a major component of human skin oils (Wikipedia). De novo biosynthesis of triglycerides is also known as the phosphatidic acid pathway, and it is mainly associated with the liver and adipose tissue. All membrane-localized enzymes are coloured dark green in the image. First, dihydroxyacetone phosphate (or glycerone phosphate) from glycolysis is used by the cytosolic enzyme glycerol-3-phosphate dehydrogenase [NAD(+)] to synthesize sn-glycerol 3-phosphate. Second, the mitochondrial outer membrane enzyme glycerol-3-phosphate acyltransferase esterifies an acyl-group to the sn-1 position of sn-glycerol 3-phosphate to form 1-acyl-sn-glycerol 3-phosphate (lysophosphatidic acid or LPA). The next three steps are localized to the endoplasmic reticulum membrane. The enzyme 1-acyl-sn-glycerol-3-phosphate acyltransferase converts LPA into phosphatidic acid (1,2-diacyl-sn-glycerol 3-phosphate) by esterifying an acyl-group to the sn-2 position of the glycerol backbone. Next, magnesium-dependent phosphatidate phosphatase catalyzes the conversion of phosphatidic acid into diacylglycerol. Last, the enzyme diacylglycerol O-acyltransferase synthesizes triacylglycerol from diacylglycerol and a fatty acyl-CoA.

## Reactions and transport
1. NADH + Dihydroxyacetone phosphate + Hydrogen Ion => NAD + Glycerol 3-phosphate; catalyst: Glycerol-3-phosphate dehydrogenase [NAD(+)], cytoplasmic (Gpd1l)
2. Docosanoyl-CoA + Glycerol 3-phosphate => Coenzyme A + LPA(22:0/0:0); catalyst: Glycerol-3-phosphate acyltransferase 2, mitochondrial (Gpat2)
3. Transport: LPA(22:0/0:0) [Mitochondrial Outer Membrane] => LPA(22:0/0:0) [Endoplasmic Reticulum Membrane]
4. Stearoyl-CoA + LPA(22:0/0:0) => Coenzyme A + PA(22:0/18:0); catalyst: 1-acylglycerol-3-phosphate O-acyltransferase 1
5. Water + PA(22:0/18:0) => DG(22:0/18:0/0:0) + Phosphate; catalyst: Lipin 2
6. Isohexadecanoyl-CoA + DG(22:0/18:0/0:0) => Coenzyme A + TG(22:0/18:0/i-16:0); catalyst: Diacylglycerol O-acyltransferase (Dgat1)

## Linked pathways
Glycolysis via Dihydroxyacetone phosphate

## Proteins
Glycerol-3-phosphate dehydrogenase [NAD(+)] (Gpd1l, D3ZAP9); Glycerol-3-phosphate acyltransferase 2, mitochondrial (Gpat2, D3ZI76); 1-acylglycerol-3-phosphate O-acyltransferase 1; Lipin 2; Diacylglycerol O-acyltransferase 1 (Dgat1, Q9ERM3)

## Metabolites
Coenzyme A; DG(22:0/18:0/0:0); Dihydroxyacetone phosphate; Docosanoyl-CoA; Glycerol 3-phosphate; Hydrogen Ion; Isohexadecanoyl-CoA; LPA(22:0/0:0); NAD; NADH; PA(22:0/18:0); Phosphate; Stearoyl-CoA; TG(22:0/18:0/i-16:0); Water

Pathway: De Novo Triacylglycerol Biosynthesis TG(22:0/18:0/i-16:0) (SMP0106164, PW107205)